One subsystem of bsubtilis (hollowjellyfish0405/GEM-Analysis-gapseq-AlphaGEM-Zebrafish), a genome-scale metabolic model of an organism or community that the file does not name: 5 reactions and 2 genes.

1. rxn04674, EC 2.1.1.163
   S-Adenosyl-L-methionine + Demethylphylloquinone -> H+ + S-Adenosyl-homocysteine + Vitamin K1  (cytosol)
   Genes: sp_P31113_P31113

2. 1,4-dihydroxy-2-naphthoate octaprenyltransferase, EC 2.5.1.74
   1-4-Dihydroxy-2-naphthoate + Farnesylfarnesylgeraniol -> PPi + CO2 + 2-Demethylmenaquinol 8  (cytosol)
   Genes: sp_P39582_P39582

3. S-adenosylmethione:2-demthylmenaquinole methyltransferase (menaquinone 8), EC 2.1.1.163
   S-Adenosyl-L-methionine + 2-Demethylmenaquinol 8 -> H+ + S-Adenosyl-homocysteine + Menaquinol 8  (cytosol)
   Genes: sp_P31113_P31113

4. 1-4-dihydroxy-2-naphthoate-hexaprenyltransferase, EC 2.5.1.74
   1-4-Dihydroxy-2-naphthoate + all-trans-Hexaprenyl diphosphate -> PPi + CO2 + 2-[(2E,6E,10E,14E,18E)-3,7,11,15,19,23-hexamethyltetracosa-2,6,10,14,18,22-hexaen-1-yl]naphthalene-1,4-diol  (cytosol)
   Genes: sp_P39582_P39582

5. RXN-9220, EC 2.1.1.163
   S-Adenosyl-L-methionine + 2-[(2E,6E,10E,14E,18E)-3,7,11,15,19,23-hexamethyltetracosa-2,6,10,14,18,22-hexaen-1-yl]naphthalene-1,4-diol -> H+ + S-Adenosyl-homocysteine + Menaquinol6  (cytosol)
   Genes: sp_P31113_P31113

Subsystem: menaquinol-11 biosynthesis